Aliivibrio_sp_A13_bc59_testmultiplegenomes (TheMEMOLab/SalmonMicrobialGenomeAtlas_SMGA): Arginine and proline metabolism
Organism: an organism or community that the file does not name
24 reactions and 32 genes.

1. 5-deoxyadenosine nuclosidase (5DOAN)
   5-Deoxyadenosine + Water -> 5-deoxyribose + Adenine  (cytosol)

2. acetylglutamate kinase (ACGK), EC 2.7.2.8
   N-acetyl-L-glutamate(2-) + ATP -> N-acetyl-L-gamma-glutamyl phosphate(3-) + ADP  (cytosol)
   Genes: Aliivibrio_sp._A13_bc59__testmultiplegenomes.RAST.CDS.2049

3. Arginine deiminase (ARGDA)
   L-arginine + Water -> L-citrulline + Ammonium  (cytosol)
   Genes: Aliivibrio_sp._A13_bc59__testmultiplegenomes.RAST.CDS.1901

4. arginine decarboxylase (ARGDC), EC 4.1.1.19
   L-arginine + proton -> agmatinium(2+) + Carbon dioxide  (cytosol)
   Genes: Aliivibrio_sp._A13_bc59__testmultiplegenomes.RAST.CDS.2926

5. agmatinase (AGMT), EC 3.5.3.11
   agmatinium(2+) + Water -> Putrescine + Urea  (cytosol)
   Genes: Aliivibrio_sp._A13_bc59__testmultiplegenomes.RAST.CDS.2925

6. carboxyspermidine:NADP+ oxidoreductase (CSPMDDH), EC 1.5.1.43
   L-Aspartate 4-semialdehyde + Nicotinamide adenine dinucleotide phosphate - reduced + Putrescine <-> Carboxyspermidine + Water + Nicotinamide adenine dinucleotide phosphate  (cytosol)
   Genes: Aliivibrio_sp._A13_bc59__testmultiplegenomes.RAST.CDS.1357

7. carboxyspermidine decarboxylase (CSPMDDC), EC 4.1.1, 4.1.1.96
   Carboxyspermidine + 2 proton -> Carbon dioxide + Spermidine  (cytosol)
   Genes: Aliivibrio_sp._A13_bc59__testmultiplegenomes.RAST.CDS.1356

8. Spermidine acetyltransferase (SPMDAT1), EC 2.3.1.57
   Acetyl-CoA + Spermidine -> N(1)-acetylspermidinium(2+) + Coenzyme A + proton  (cytosol)
   Genes: Aliivibrio_sp._A13_bc59__testmultiplegenomes.RAST.CDS.2804

9. Spermidine acetyltransferase (N8) (SPMDAT2), EC 2.3.1.57, 2.6.1.29
   Acetyl-CoA + Spermidine -> Coenzyme A + proton + N(8)-acetylspermidinium(2+)  (cytosol)
   Genes: Aliivibrio_sp._A13_bc59__testmultiplegenomes.RAST.CDS.2804

10. urease (UREA), EC 3.5.1.5
   Water + 2 proton + Urea -> Carbon dioxide + 2 Ammonium  (cytosol)
   Genes: (Aliivibrio_sp._A13_bc59__testmultiplegenomes.RAST.CDS.230 and Aliivibrio_sp._A13_bc59__testmultiplegenomes.RAST.CDS.231 and Aliivibrio_sp._A13_bc59__testmultiplegenomes.RAST.CDS.229 and Aliivibrio_sp._A13_bc59__testmultiplegenomes.RAST.CDS.235) or (Aliivibrio_sp._A13_bc59__testmultiplegenomes.RAST.CDS.232 and Aliivibrio_sp._A13_bc59__testmultiplegenomes.RAST.CDS.234 and Aliivibrio_sp._A13_bc59__testmultiplegenomes.RAST.CDS.233)

11. Arginine succinyltransferase (AST), EC 2.3.1.109
   L-arginine + Succinyl-CoA -> Coenzyme A + proton + N2-Succinyl-L-arginine  (cytosol)
   Genes: Aliivibrio_sp._A13_bc59__testmultiplegenomes.RAST.CDS.2025 or Aliivibrio_sp._A13_bc59__testmultiplegenomes.RAST.CDS.2024

12. Succinylarginine dihydrolase (SADH), EC 3.5.3.23
   2 Water + 2 proton + N2-Succinyl-L-arginine -> Carbon dioxide + 2 Ammonium + N2-Succinyl-L-ornithine  (cytosol)
   Genes: Aliivibrio_sp._A13_bc59__testmultiplegenomes.RAST.CDS.2948

13. Succinylornithine transaminase (SOTA), EC 2.6.1.81
   2-Oxoglutarate + N2-Succinyl-L-ornithine -> L-glutamate + N2-Succinyl-L-glutamate 5-semialdehyde  (cytosol)
   Genes: Aliivibrio_sp._A13_bc59__testmultiplegenomes.RAST.CDS.2027 or Aliivibrio_sp._A13_bc59__testmultiplegenomes.RAST.CDS.2026

14. glutamate 5-kinase (GLU5K), EC 2.7.2.11
   ATP + L-glutamate -> ADP + L-Glutamate 5-phosphate  (cytosol)
   Genes: Aliivibrio_sp._A13_bc59__testmultiplegenomes.RAST.CDS.316

15. Glutamate-5-semialdehyde dehydrogenase, reversible (G5SDr)
   L-Glutamate 5-phosphate + proton + Nicotinamide adenine dinucleotide phosphate - reduced <-> L-Glutamate 5-semialdehyde + Nicotinamide adenine dinucleotide phosphate + hydrogenphosphate  (cytosol)
   Genes: Aliivibrio_sp._A13_bc59__testmultiplegenomes.RAST.CDS.317

16. Succinylglutamic semialdehyde dehydrogenase (SGSAD), EC 1.2.1.71
   Water + Nicotinamide adenine dinucleotide + N2-Succinyl-L-glutamate 5-semialdehyde -> 2 proton + Nicotinamide adenine dinucleotide - reduced + N2-Succinyl-L-glutamate  (cytosol)
   Genes: Aliivibrio_sp._A13_bc59__testmultiplegenomes.RAST.CDS.2023

17. Succinylglutamate desuccinylase (SGDS), EC 3.5.1.96
   Water + N2-Succinyl-L-glutamate -> L-glutamate + Succinate  (cytosol)
   Genes: Aliivibrio_sp._A13_bc59__testmultiplegenomes.RAST.CDS.823

18. Carbamate kinase (CBMKr), EC 2.7.2.2
   ATP + Carbon dioxide + Ammonium <-> ADP + Carbamoyl phosphate + 2 proton  (cytosol)
   Genes: Aliivibrio_sp._A13_bc59__testmultiplegenomes.RAST.CDS.3337

19. Creatinine iminohydrolase (CRTNIH)
   creatinine + Water + proton <-> N-Methylhydantoin + Ammonium  (cytosol)
   Genes: Aliivibrio_sp._A13_bc59__testmultiplegenomes.RAST.CDS.90

20. 2-dehydro-3-deoxy-phosphogluconate aldolase (DDPGA), EC 4.1.3.16, 4.1.3.42
   4-hydroxy-2-oxoglutarate(2-) <-> glyoxylate + Pyruvate  (cytosol)
   Genes: (Aliivibrio_sp._A13_bc59__testmultiplegenomes.RAST.CDS.3563 or Aliivibrio_sp._A13_bc59__testmultiplegenomes.RAST.CDS.860 or Aliivibrio_sp._A13_bc59__testmultiplegenomes.RAST.CDS.3392 or Aliivibrio_sp._A13_bc59__testmultiplegenomes.RAST.CDS.2407) and (Aliivibrio_sp._A13_bc59__testmultiplegenomes.RAST.CDS.860 or Aliivibrio_sp._A13_bc59__testmultiplegenomes.RAST.CDS.3563 or Aliivibrio_sp._A13_bc59__testmultiplegenomes.RAST.CDS.2407 or Aliivibrio_sp._A13_bc59__testmultiplegenomes.RAST.CDS.3392)

21. methylthioadenosine nucleosidase (MTAN), EC 3.2.2.16, 3.2.2.9
   5-Methylthioadenosine + Water -> 5-Methylthio-D-ribose + Adenine  (cytosol)
   Genes: Aliivibrio_sp._A13_bc59__testmultiplegenomes.RAST.CDS.18 and Aliivibrio_sp._A13_bc59__testmultiplegenomes.RAST.CDS.18

22. L-ProlineNADP+ 5-oxidoreductase (P5CRyr)
   Nicotinamide adenine dinucleotide phosphate + L-proline <-> 1-Pyrroline-5-carboxylate + 2 proton + Nicotinamide adenine dinucleotide phosphate - reduced  (cytosol)
   Genes: Aliivibrio_sp._A13_bc59__testmultiplegenomes.RAST.CDS.1876

23. L-ProlineNAD+ 5-Oxidoreductase (PRO1x), EC 1.5.1.2, 1.5.99.8
   Nicotinamide adenine dinucleotide + L-proline -> 1-Pyrroline-5-carboxylate + 2 proton + Nicotinamide adenine dinucleotide - reduced  (cytosol)
   Genes: Aliivibrio_sp._A13_bc59__testmultiplegenomes.RAST.CDS.1876

24. Proline Dehydrogenase (PROD2), EC 1.5.-.-, 1.5.99.8
   Flavin adenine dinucleotide oxidized + L-proline -> 1-Pyrroline-5-carboxylate + Flavin adenine dinucleotide reduced + proton  (cytosol)
   Genes: Aliivibrio_sp._A13_bc59__testmultiplegenomes.RAST.CDS.2905